Pathway: Glyoxylate and dicarboxylate metabolism - Zymomonas mobilis subsp. pomaceae ATCC 29192
KEGG pathway zmp00630
Organism: Zymomonas mobilis subsp. pomaceae ATCC 29192 (Prokaryotes > Bacteria > Alphaproteobacteria > Zymomonas)
The steps and any description are KEGG's general ones. This genome's genes are matched to them by orthology.
Class: Metabolism > Carbohydrate metabolism

[Reactions]
  2-Phosphoglycolate => Glycolate. 2-Phosphoglycolate + H2O <=> Glycolate + Orthophosphate (R01334, EC 3.1.3.18). Catalysed by phosphoglycolate phosphatase: Zymop_0720.
  Hydrogen peroxide => Oxygen. 2 Hydrogen peroxide <=> Oxygen + 2 H2O (R00009, EC 1.11.1.6). Catalysed by catalase: Zymop_0349.
  Glycine => L-Serine. 5,10-Methylenetetrahydrofolate + Glycine + H2O <=> Tetrahydrofolate + L-Serine (R00945, EC 2.1.2.1). Catalysed by glycine hydroxymethyltransferase: Zymop_0102.
  Glycine => Ammonia. Glycine + Tetrahydrofolate + NAD+ <=> 5,10-Methylenetetrahydrofolate + Ammonia + CO2 + NADH + H+ (R01221, EC 1.4.1.27). Catalysed by dihydrolipoyl dehydrogenase: Zymop_0706.
  Acetyl-CoA + Oxaloacetate <=> Citrate. Citrate + CoA <=> Acetyl-CoA + H2O + Oxaloacetate (R00351, EC 2.3.3.1). Catalysed by citrate synthase: Zymop_1183.
  Citrate <=> cis-Aconitate. Citrate <=> cis-Aconitate + H2O (R01325, EC 4.2.1.3). Catalysed by aconitate hydratase A / 2-methylisocitrate dehydratase: Zymop_0673.
  cis-Aconitate <=> Isocitrate. Isocitrate <=> cis-Aconitate + H2O (R01900, EC 4.2.1.3). Catalysed by aconitate hydratase A / 2-methylisocitrate dehydratase: Zymop_0673.
  L-Glutamate => L-Glutamine. ATP + L-Glutamate + Ammonia <=> ADP + Orthophosphate + L-Glutamine (R00253, EC 6.3.1.2). Catalysed by glutamine synthetase: Zymop_0724.
  D-Glycerate => 2-Phospho-D-glycerate. D-Glycerate + ATP <=> 2-Phospho-D-glycerate + ADP (R08572, EC 2.7.1.165). Catalysed by glycerate 2-kinase: Zymop_1415.
  4-Hydroxy-2-oxoglutarate <=> Pyruvate + Glyoxylate (R00470, EC 4.1.3.42). Catalysed by 2-dehydro-3-deoxyphosphogluconate aldolase / (4S)-4-hydroxy-2-oxoglutarate aldolase: Zymop_0282.
